One subsystem of Generic genome-scale metabolic model of Homo sapiens (QuantitativeBiology/ai-hackathon-humangem), a genome-scale metabolic model of Homo sapiens: 29 reactions and 1 gene.

reaction | equation | compartment | EC | gene rule | PMID
fatty acid synthase ([ACP]) | [ACP] + propanoyl-CoA -> CoA + propanoyl-[ACP] | cytosol | 2.3.1.85 | FASN | -
fatty acid synthase (malonyl-[ACP]) | H+ + malonyl-[ACP] + propanoyl-[ACP] -> [ACP] + 3-oxopentanoyl-[ACP] + CO2 | cytosol | 2.3.1.85 | FASN | -
fatty acid synthase (3-oxopentanoyl-[ACP]) | 3-oxopentanoyl-[ACP] + H+ + NADPH -> 3-hydroxypentanoyl-[ACP] + NADP+ | cytosol | 2.3.1.85 | FASN | -
fatty acid synthase (3-hydroxypentanoyl-[ACP]) | 3-hydroxypentanoyl-[ACP] -> (2E)-pentenoyl-[ACP] + H2O | cytosol | 2.3.1.85 | FASN | -
fatty acid synthase ((2E)-pentenoyl-[ACP]) | (2E)-pentenoyl-[ACP] + H+ + NADPH -> NADP+ + pentanoyl-[ACP] | cytosol | 2.3.1.85 | FASN | -
fatty acid synthase (malonyl-[ACP]) | H+ + malonyl-[ACP] + pentanoyl-[ACP] -> [ACP] + 3-oxoheptanoyl-[ACP] + CO2 | cytosol | 2.3.1.85 | FASN | -
fatty acid synthase (3-oxoheptanoyl-[ACP]) | 3-oxoheptanoyl-[ACP] + H+ + NADPH -> 3-hydroxyheptanoyl-[ACP] + NADP+ | cytosol | 2.3.1.85 | FASN | -
fatty acid synthase (3-hydroxyheptanoyl-[ACP]) | 3-hydroxyheptanoyl-[ACP] -> (2E)-heptenoyl-[ACP] + H2O | cytosol | 2.3.1.85 | FASN | -
fatty acid synthase ((2E)-heptenoyl-[ACP]) | (2E)-heptenoyl-[ACP] + H+ + NADPH -> heptanoyl-[ACP] + NADP+ | cytosol | 2.3.1.85 | FASN | -
fatty acid synthase (heptanoyl-[ACP]) | H+ + heptanoyl-[ACP] + malonyl-[ACP] -> [ACP] + 3-oxononanoyl-[ACP] + CO2 | cytosol | 2.3.1.85 | FASN | -
fatty acid synthase (3-oxononanoyl-[ACP]) | 3-oxononanoyl-[ACP] + H+ + NADPH -> 3-hydroxynonanoyl-[ACP] + NADP+ | cytosol | 2.3.1.85 | FASN | -
fatty acid synthase (3-hydroxynonanoyl-[ACP]) | 3-hydroxynonanoyl-[ACP] -> (2E)-nonenoyl-[ACP] + H2O | cytosol | 2.3.1.85 | FASN | -
fatty acid synthase ((2E)-nonenoyl-[ACP]) | (2E)-nonenoyl-[ACP] + H+ + NADPH -> NADP+ + nonanoyl-[ACP] | cytosol | 2.3.1.85 | FASN | -
fatty acid synthase (malonyl-[ACP]) | H+ + malonyl-[ACP] + nonanoyl-[ACP] -> [ACP] + 3-oxoundecanoyl-[ACP] + CO2 | cytosol | 2.3.1.85 | FASN | -
fatty acid synthase (3-oxoundecanoyl-[ACP]) | 3-oxoundecanoyl-[ACP] + H+ + NADPH -> 3-hydroxyundecanoyl-[ACP] + NADP+ | cytosol | 2.3.1.85 | FASN | -
fatty acid synthase (3-hydroxyundecanoyl-[ACP]) | 3-hydroxyundecanoyl-[ACP] -> (2E)-undecenoyl-[ACP] + H2O | cytosol | 2.3.1.85 | FASN | -
fatty acid synthase ((2E)-undecenoyl-[ACP]) | (2E)-undecenoyl-[ACP] + H+ + NADPH -> NADP+ + undecanoyl-[ACP] | cytosol | 2.3.1.85 | FASN | -
fatty acid synthase (malonyl-[ACP]) | H+ + malonyl-[ACP] + undecanoyl-[ACP] -> [ACP] + 3-oxotridecanoyl-[ACP] + CO2 | cytosol | 2.3.1.85 | FASN | -
fatty acid synthase (3-oxotridecanoyl-[ACP]) | 3-oxotridecanoyl-[ACP] + H+ + NADPH -> 3-hydroxytridecanoyl-[ACP] + NADP+ | cytosol | 2.3.1.85 | FASN | -
fatty acid synthase (3-hydroxytridecanoyl-[ACP]) | 3-hydroxytridecanoyl-[ACP] -> (2E)-tridecenoyl-[ACP] + H2O | cytosol | 2.3.1.85 | FASN | -
fatty acid synthase ((2E)-tridecenoyl-[ACP]) | (2E)-tridecenoyl-[ACP] + H+ + NADPH -> NADP+ + tridecanoyl-[ACP] | cytosol | 2.3.1.85 | FASN | -
fatty acid synthase (malonyl-[ACP]) | H+ + malonyl-[ACP] + tridecanoyl-[ACP] -> [ACP] + 3-oxopentadecanoyl-[ACP] + CO2 | cytosol | 2.3.1.85 | FASN | -
fatty acid synthase (3-oxopentadecanoyl-[ACP]) | 3-oxopentadecanoyl-[ACP] + H+ + NADPH -> 3-hydroxypentadecanoyl-[ACP] + NADP+ | cytosol | 2.3.1.85 | FASN | -
fatty acid synthase (3-hydroxypentadecanoyl-[ACP]) | 3-hydroxypentadecanoyl-[ACP] -> (2E)-pentadecenoyl-[ACP] + H2O | cytosol | 2.3.1.85 | FASN | -
fatty acid synthase ((2E)-pentadecenoyl-[ACP]) | (2E)-pentadecenoyl-[ACP] + H+ + NADPH -> NADP+ + pentadecanoyl-[ACP] | cytosol | 2.3.1.85 | FASN | -
fatty acid synthase (malonyl-[ACP]) | H+ + malonyl-[ACP] + pentadecanoyl-[ACP] -> [ACP] + 3-oxoheptadecanoyl-[ACP] + CO2 | cytosol | 2.3.1.85 | FASN | -
fatty acid synthase (3-oxoheptadecanoyl-[ACP]) | 3-oxoheptadecanoyl-[ACP] + H+ + NADPH -> 3-hydroxyheptadecanoyl-[ACP] + NADP+ | cytosol | 2.3.1.85 | FASN | -
fatty acid synthase (3-hydroxyheptadecanoyl-[ACP]) | 3-hydroxyheptadecanoyl-[ACP] -> (2E)-heptadecenoyl-[ACP] + H2O | cytosol | 2.3.1.85 | FASN | -
fatty acid synthase ((2E)-heptadecenoyl-[ACP]) | (2E)-heptadecenoyl-[ACP] + H+ + NADPH -> heptadecanoyl-[ACP] + NADP+ | cytosol | 2.3.1.85 | FASN | -

Subsystem: Fatty acid biosynthesis (odd-chain)